698955.3 (emmamglass/bacterialvaginosis_interactions): Purine metabolism
Organism: Gardnerella vaginalis 55152
61 reactions and 52 genes.
The model file names no subsystems; reactions are grouped by the subsystem or pathway that their identifiers have in BiGG, VMH, KEGG or MetaCyc, so a group may be only a fragment of its pathway.
Identifiers like mev:Metev_0772 are KEGG genes, often of other species, which seem to stand in for this genome's matching genes.

1. 2'-Deoxyguanosine 5'-diphosphate:oxidized-thioredoxin, EC 1.17.4.1
   GDP + trdrd <=> dGDP + H2O + trdox  (cytosol)
   Genes: mev:Metev_0772 or gvg:HMPREF0421_21332 or jpo:G7058_09485 or gva:HMPREF0424_0176

2. Dgmp Phosphotransferase, EC 2.7.4.12, 2.7.4.8
   ATP + H+ + dGMP <=> ADP + dGDP  (cytosol)
   Genes: gvg:HMPREF0421_20760

3. dATP:pyruvate O2-phosphotransferase, EC 2.7.1.40
   Phosphoenolpyruvate + H+ + dGDP <=> Pyruvate + dGTP  (cytosol)
   Genes: gvh:HMPREF9231_0596

4. GTP:pyruvate 2-O-phosphotransferase, EC 2.7.1.40
   GDP + Phosphoenolpyruvate + H+ <=> Pyruvate + GTP  (cytosol)
   Genes: gvh:HMPREF9231_0596

5. dATP:pyruvate 2-O-phosphotransferase, EC 2.7.1.40
   Phosphoenolpyruvate + H+ + dADP <=> dATP + Pyruvate  (cytosol)
   Genes: gvh:HMPREF9231_0596

6. dGTP triphosphohydrolase, EC 3.1.5.1
   dGTP + H2O <=> Deoxyguanosine + Triphosphate + H+  (cytosol)
   Genes: gvg:HMPREF0421_20910

7. 2'-Deoxyguanosine 5'-triphosphate diphosphohydrolase, EC 3.6.1.-, 3.6.1.19
   H2O + dGTP => dGMP + PPi + 2 H+  (cytosol)
   Genes: cst:CLOST_0588 or gvg:HMPREF0421_20398

8. 2'-Deoxyguanosine 5'-monophosphate phosphohydrolase, EC 3.1.3.5
   H2O + dGMP => Phosphate + Deoxyguanosine  (cytosol)
   Genes: bih:BIP78_1623

9. 2'-Deoxyadenosine 5'-diphosphate:oxidized-thioredoxin, EC 1.17.4.1
   ADP + trdrd <=> dADP + H2O + trdox  (cytosol)
   Genes: mev:Metev_0772 or gvg:HMPREF0421_21332 or jpo:G7058_09485 or gva:HMPREF0424_0176

10. Atp:Damp Phosphotransferase, EC 2.7.4.11, 2.7.4.3
   ATP + H+ + dAMP <=> ADP + dADP  (cytosol)
   Genes: gvg:HMPREF0421_21262

11. 3.6.4.9-RXN, EC 3.6.1.15, 3.6.1.3, 3.6.1.5
   H2O + ATP => ADP + Phosphate + H+  (cytosol)
   Genes: cmq:B840_02390 or cki:Calkr_2296 or cben:EG339_12470

12. 2'-Deoxyinosine-5'-triphosphate pyrophosphohydrolase, EC 3.6.1.-, 3.6.1.19
   dITP + H2O => dIMP + PPi + 2 H+  (cytosol)
   Genes: cst:CLOST_0588 or gvg:HMPREF0421_20398

13. GTP diphosphohydrolase (diphosphate-forming), EC 3.6.1.19, 3.6.1.8
   H2O + GTP => PPi + 2 H+ + GMP  (cytosol)
   Genes: cst:CLOST_0588 or gvg:HMPREF0421_20398

14. Guanylate Kinase, EC 2.7.4.8
   ATP + H+ + GMP <=> ADP + GDP  (cytosol)
   Genes: gvg:HMPREF0421_20760

15. 5'-AMP nucleotidase, EC 3.1.3.5
   H2O + GMP <=> Phosphate + Guanosine  (cytosol)
   Genes: bih:BIP78_1623

16. Guanosine ribohydrolase, EC 3.2.2.1
   Guanosine + H2O <=> Guanine + beta-D-Ribofuranose  (cytosol)
   Genes: gvg:HMPREF0421_21146 or gvh:HMPREF9231_1032

17. Diphosphate 5-Phospho-Alpha-D-Ribosyltransferase, EC 2.4.2.22, 2.4.2.7, 2.4.2.8
   Guanine + PRPP => GMP + PPi + H+  (cytosol)
   Genes: gvh:HMPREF9231_0433 or gvg:HMPREF0421_20441 or gvg:HMPREF0421_20854 or syf:Synpcc7942_2454

18. Guanine Deaminase, EC 3.5.4.3
   H2O + H+ + Guanine => NH3 + XAN  (cytosol)
   Genes: rru:Rru_A0650

19. Xmp:Pyrophosphate Phosphoribosyltransferase, EC 2.4.2.22, 2.4.2.8
   PRPP + XAN => XMP + PPi + H+  (cytosol)
   Genes: gvh:HMPREF9231_0433 or gvg:HMPREF0421_20441

20. Xanthosine 5'-Phosphate Phosphohydrolase, EC 3.1.3.5
   H2O + XMP => Phosphate + Xanthosine  (cytosol)
   Genes: bih:BIP78_1623

21. RXN0-363, EC 3.2.2.1, 3.2.2.8
   Xanthosine + H2O <=> D-Ribose + XAN  (cytosol)
   Genes: gvg:HMPREF0421_21146 or gvh:HMPREF9231_1032

22. IMP dehydrogenase, EC 1.1.1.205
   H2O + NAD + IMP <=> NADH + H+ + XMP  (cytosol)
   Genes: gvg:HMPREF0421_20943 or gvh:HMPREF9231_0768

23. Gmp Synthetase, EC 6.3.4.1, 6.3.5.2
   ATP + NH3 + XMP => PPi + AMP + 3 H+ + GMP  (cytosol)
   Genes: gvh:HMPREF9231_0973

24. GMP synthase, EC 6.3.5.2
   H2O + ATP + L-Glutamine + XMP => PPi + AMP + L-Glutamate + 3 H+ + GMP  (cytosol)
   Genes: gvh:HMPREF9231_0973

25. Inosinase, EC 3.2.2.1, 3.2.2.2
   Inosine + H2O <=> HYXN + beta-D-Ribofuranose  (cytosol)
   Genes: gvg:HMPREF0421_21146 or gvh:HMPREF9231_1032

26. Hypoxanthine Phosphoribosyltransferase, EC 2.4.2.8
   HYXN + PRPP => PPi + H+ + IMP  (cytosol)
   Genes: gvg:HMPREF0421_20441

27. 5'-AMP nucleotidase, EC 3.1.3.5, 3.1.3.99
   H2O + IMP <=> Phosphate + Inosine  (cytosol)
   Genes: bih:BIP78_1623

28. ADENYLOSUCCINATE-SYNTHASE-RXN, EC 6.3.4.4
   GTP + L-Aspartate + IMP => Adenylosuccinate + Phosphate + GDP + 2 H+  (cytosol)
   Genes: gvg:HMPREF0421_20055

29. 6-N-(1,2-dicarboxyethyl)AMP AMP-lyase, EC 4.3.2.2
   Adenylosuccinate <=> AMP + Fumarate  (cytosol)
   Genes: gvh:HMPREF9231_0908

30. 6-N-(1,2-Dicarboxyethyl)Amp Amp-Lyase, EC 4.3.2.2
   SAICAR <=> Fumarate + AICAR  (cytosol)
   Genes: gvh:HMPREF9231_0908

31. 10-Formyltetrahydrofolate:5'-phosphoribosyl-5-amino-4-, EC 2.1.2.3
   10-Formyltetrahydrofolate + AICAR <=> FAICAR + Tetrahydrofolate  (cytosol)
   Genes: gvh:HMPREF9231_0718

32. Phosphoribosylglycinamide Formyltransferase, EC 2.1.2.2
   10-Formyltetrahydrofolate + GAR <=> H+ + Tetrahydrofolate + N-Formyl-GAR  (cytosol)
   Genes: gvg:HMPREF0421_20872

33. Phosphoribosylformylglycinamidine Synthase, EC 6.3.5.3
   H2O + ATP + L-Glutamine + N-Formyl-GAR => ADP + Phosphate + L-Glutamate + H+ + 5'-Phosphoribosylformylglycinamidine  (cytosol)
   Genes: gvh:HMPREF9231_0694

34. Phosphoribosylformylglycinamidine Cyclo-Ligase, EC 6.3.3.1
   5'-Phosphoribosylformylglycinamidine + ATP <=> AIR + ADP + Phosphate + H+  (cytosol)
   Genes: bpro:PMF13cell1_05378 or gva:HMPREF0424_1033 or clt:CM240_2724 or ruk:A4V00_16220

35. 5-Amino-1-(5-Phospho-D-Ribosyl)Imidazole:Carbon-Dioxide Ligase (Adp-Forming), EC 6.3.4.18
   ATP + H2CO3 + AIR => 5-phosphoribosyl-5-carboxyaminoimidazole + ADP + Phosphate + 2 H+  (cytosol)
   Genes: gvg:HMPREF0421_20882

36. IMP 1,2-hydrolase (decyclizing), EC 2.1.2.3, 3.5.4.10
   FAICAR => H2O + IMP  (cytosol)
   Genes: gvh:HMPREF9231_0718

37. N-Ribosyladenine Ribohydrolase, EC 3.2.2.1, 3.2.2.7
   Adenosine + H2O <=> Adenine + beta-D-Ribofuranose  (cytosol)
   Genes: gvg:HMPREF0421_21146 or gvh:HMPREF9231_1032

38. ADENPRIBOSYLTRAN-RXN, EC 2.4.2.7, 2.4.2.8
   Adenine + PRPP => PPi + AMP + H+  (cytosol)
   Genes: gvg:HMPREF0421_20441 or gvg:HMPREF0421_20854 or syf:Synpcc7942_2454

39. Amp Phosphoribohydrolase, EC 3.2.2.4
   H2O + AMP <=> alpha-D-Ribose 5-phosphate + Adenine  (cytosol)
   Genes: prag:EKN56_03970

40. Inosine 5'-triphosphate pyrophosphohydrolase, EC 3.6.1.-, 3.6.1.19, 3.6.1.8
   ITP + H2O => IMP + PPi + 2 H+  (cytosol)
   Genes: cst:CLOST_0588 or gvg:HMPREF0421_20398

41. Sulfate Adenylyltransferase, EC 2.7.7.4
   APS + PPi => Sulfate + ATP  (cytosol)
   Genes: gak:X907_0578 or azt:TSH58p_03810 or abq:ABAZ39_06030 or rpe:RPE_1761

42. Adenylylsulfate Kinase, EC 2.7.1.25
   ATP + APS <=> 3-phosphoadenylylsulfate + ADP + H+  (cytosol)
   Genes: gak:X907_0578 or azt:TSH58p_03810 or abq:ABAZ39_06030 or rpe:RPE_1761

43. Adenylate Cyclase, Nucleus, EC 4.6.1.1
   ATP => cAMP + PPi + H+  (cytosol)
   Genes: aba:Acid345_2395 or lfs:HFV01_24045 or ter:Tery_3412

44. Guanylate Cyclase, Nucleus, EC 4.6.1.1, 4.6.1.2
   GTP => cGMP + PPi + H+  (cytosol)
   Genes: aba:Acid345_2395 or lfs:HFV01_24045 or ter:Tery_3412

45. 5-carboxyamino-1-(5-phospho-D-ribosyl)imidazole carboxymutase, EC 5.4.99.18
   5'-Phosphoribosyl-4-carboxy-5-aminoimidazole => 5-phosphoribosyl-5-carboxyaminoimidazole + H+  (cytosol)
   Genes: gvg:HMPREF0421_20883

46. P1,P4-Bis(5'-nucleosyl)-tetraphosphate nucleotidohydrolase, EC 3.6.1.17
   XppppX + H2O => H+ + XMP + XTP  (cytosol)
   Genes: pas:Pars_2202

47. XTP pyrophosphohydrolase, EC 3.6.1.-, 3.6.1.19, 3.6.1.66
   XTP + H2O => PPi + 2 H+ + XMP  (cytosol)
   Genes: cst:CLOST_0588 or gvg:HMPREF0421_20398

48. Bis(5'-Nucleosyl)-Tetraphosphatase (Asymmetrical), EC 3.6.1.17
   GppppG + H2O => GTP + H+ + GMP  (cytosol)
   Genes: pas:Pars_2202

49. Phosphoribosylaminoimidazole-Succinocarboxamide Synthetase, EC 6.3.2.6
   ATP + L-Aspartate + 5'-Phosphoribosyl-4-carboxy-5-aminoimidazole => SAICAR + ADP + Phosphate + 2 H+  (cytosol)
   Genes: gvh:HMPREF9231_0695 or gvg:HMPREF0421_20873

50. 5'-Nucleotidase, EC 3.1.3.5
   H2O + AMP => Phosphate + Adenosine  (cytosol)
   Genes: bih:BIP78_1623

51. 2'-Deoxyadenosine 5'-monophosphate phosphohydrolase, EC 3.1.3.5
   dAMP + H2O => Deoxyadenosine + Phosphate  (cytosol)
   Genes: bih:BIP78_1623

52. 1-(5'-Phosphoribosyl)-5-Amino-4-Imidazolecarboxamide:Pyrophosphate Phosphoribosyltransferase, EC 2.4.2.7
   5-Amino-4-imidazolecarboxyamide + PRPP => AICAR + PPi + H+  (cytosol)
   Genes: gvg:HMPREF0421_20854 or syf:Synpcc7942_2454

53. Gtp Diphosphokinase, EC 2.7.6.5
   ATP + GTP <=> Guanosine 5'-triphosphate,3'-diphosphate + AMP + 2 H+  (cytosol)
   Genes: gvg:HMPREF0421_21112 or gvh:HMPREF9231_0928

54. Guanosine-5'-Triphosphate,3'-Diphosphate Pyrophosphatase, EC 3.6.1.11, 3.6.1.40
   H2O + Guanosine 5'-triphosphate,3'-diphosphate => Phosphate + H+ + Guanosine 3',5'-bis(diphosphate)  (cytosol)
   Genes: gvg:HMPREF0421_20721

55. Guanosine-3',5'-bis(diphosphate) 3'-pyrophosphohydrolase, EC 3.1.7.2
   Guanosine 3',5'-bis(diphosphate) + H2O => PPi + GDP  (cytosol)
   Genes: gvh:HMPREF9231_0928

56. APS:ATP adenylyltransferase, EC 2.7.7.53
   ATP + APS => Sulfate + H+ + AppppA  (cytosol)
   Genes: sta:STHERM_c10710

57. P1,P4-Bis(5'-Adenosyl)-Tetraphosphate Adenylohydrolase, EC 3.6.1.17, 3.6.1.61
   AppppA + H2O <=> ATP + AMP + H+  (cytosol)
   Genes: pas:Pars_2202

58. ADP:ATP adenylyltransferase, EC 2.7.7.53
   ATP + ADP => Phosphate + H+ + AppppA  (cytosol)
   Genes: sta:STHERM_c10710

59. Glutamine Ribosylpyrophosphate 5-Phosphate Amidotransferase, EC 2.4.2.14
   H2O + L-Glutamine + PRPP => PPi + L-Glutamate + H+ + 5-Phosphoribosylamine  (cytosol)
   Genes: gvg:HMPREF0421_20875

60. Phosphoribosylglycinamide Synthetase, EC 6.3.4.13
   5-Phosphoribosylamine + ATP + Glycine => GAR + ADP + Phosphate + H+  (cytosol)
   Genes: gva:HMPREF0424_1034

61. Adenylokinase, EC 2.7.4.3
   ATP + AMP + H+ <=> 2 ADP  (cytosol)
   Genes: gvg:HMPREF0421_21262

Genes: bpro:PMF13cell1_05378, gva:HMPREF0424_1033, clt:CM240_2724, ruk:A4V00_16220, gvh:HMPREF9231_0433, gvg:HMPREF0421_20441, gvg:HMPREF0421_20854, syf:Synpcc7942_2454, mev:Metev_0772, gvg:HMPREF0421_21332, jpo:G7058_09485, gva:HMPREF0424_0176, cmq:B840_02390, cki:Calkr_2296, cben:EG339_12470, gva:HMPREF0424_1034, gvg:HMPREF0421_20910, cst:CLOST_0588, gvg:HMPREF0421_20398, gak:X907_0578, azt:TSH58p_03810, abq:ABAZ39_06030, rpe:RPE_1761, aba:Acid345_2395, lfs:HFV01_24045, ter:Tery_3412, gvg:HMPREF0421_20872, gvg:HMPREF0421_20883, gvg:HMPREF0421_20760, pas:Pars_2202, gvg:HMPREF0421_21146, gvh:HMPREF9231_1032, gvh:HMPREF9231_0695, gvg:HMPREF0421_20873, gvh:HMPREF9231_0596, bih:BIP78_1623, gvg:HMPREF0421_21112, gvh:HMPREF9231_0928, gvg:HMPREF0421_20055, sta:STHERM_c10710, gvh:HMPREF9231_0718, rru:Rru_A0650, gvg:HMPREF0421_20875, gvh:HMPREF9231_0694, prag:EKN56_03970, gvg:HMPREF0421_20943, gvh:HMPREF9231_0768, gvg:HMPREF0421_20721, gvg:HMPREF0421_21262, gvh:HMPREF9231_0908, gvg:HMPREF0421_20882, gvh:HMPREF9231_0973